# Inositol phosphate metabolism - Allobosea sp. RAC05
KEGG pathway bos00562
Organism: Allobosea sp. RAC05 (Prokaryotes > Bacteria > Alphaproteobacteria > Allobosea)
Derived from the reference map by orthology, which does not show that the pathway is active here.
Class: Metabolism > Carbohydrate metabolism

Reactions
  1D-myo-Inositol 3-phosphate => myo-Inositol. 1D-myo-Inositol 3-phosphate + H2O <=> myo-Inositol + Orthophosphate (R01187, EC 3.1.3.25). Catalysed by myo-inositol-1(or 4)-monophosphatase: BSY19_1513, BSY19_4150, BSY19_691.
  Inositol 1-phosphate => myo-Inositol. Inositol 1-phosphate + H2O <=> myo-Inositol + Orthophosphate (R01185, EC 3.1.3.25). Catalysed by myo-inositol-1(or 4)-monophosphatase: BSY19_1513, BSY19_4150, BSY19_691.
  myo-Inositol <=> 2,4,6/3,5-Pentahydroxycyclohexanone. myo-Inositol + NAD+ <=> 2,4,6/3,5-Pentahydroxycyclohexanone + NADH + H+ (R01183, EC 1.1.1.18). Catalysed by myo-inositol 2-dehydrogenase / D-chiro-inositol 1-dehydrogenase: iolG (BSY19_690).
  2,4,6/3,5-Pentahydroxycyclohexanone <=> 3D-3,5/4-Trihydroxycyclohexane-1,2-dione. 2,4,6/3,5-Pentahydroxycyclohexanone <=> 3D-3,5/4-Trihydroxycyclohexane-1,2-dione + H2O (R02782, EC 4.2.1.44). Catalysed by inosose dehydratase: iolE (BSY19_4201).
  3D-3,5/4-Trihydroxycyclohexane-1,2-dione => 5-Deoxy-D-glucuronate. 3D-3,5/4-Trihydroxycyclohexane-1,2-dione + H2O <=> 5-Deoxy-D-glucuronate (R08603, EC 3.7.1.22). Catalysed by 3D-(3,5/4)-trihydroxycyclohexane-1,2-dione acylhydrolase (decyclizing): iolD (BSY19_4200).
  5-Deoxy-D-glucuronate <=> 2-Deoxy-5-keto-D-gluconic acid (R08503, EC 5.3.1.30). Catalysed by 5-deoxy-glucuronate isomerase: iolB (BSY19_4202).
  2-Deoxy-5-keto-D-gluconic acid => 2-Deoxy-5-keto-D-gluconic acid 6-phosphate. 2-Deoxy-5-keto-D-gluconic acid + ATP <=> 2-Deoxy-5-keto-D-gluconic acid 6-phosphate + ADP (R05661, EC 2.7.1.92). Catalysed by 5-dehydro-2-deoxygluconokinase: iolC (BSY19_4199).
  3-Oxopropanoate => Acetyl-CoA. 3-Oxopropanoate + CoA + NAD+ <=> Acetyl-CoA + CO2 + NADH + H+ (R00705, EC 1.2.1.18, 1.2.1.27). Catalysed by malonate-semialdehyde dehydrogenase (acetylating) / methylmalonate-semialdehyde dehydrogenase: mmsA (BSY19_1349).
  3-Oxopropanoate => Acetyl-CoA. 3-Oxopropanoate + CoA + NADP+ <=> Acetyl-CoA + CO2 + NADPH + H+ (R00706, EC 1.2.1.18). Catalysed by malonate-semialdehyde dehydrogenase (acetylating) / methylmalonate-semialdehyde dehydrogenase: mmsA.
  Glycerone phosphate => D-Glyceraldehyde 3-phosphate. D-Glyceraldehyde 3-phosphate <=> Glycerone phosphate (R01015, EC 5.3.1.1). Catalysed by triosephosphate isomerase (TIM): tpiA (BSY19_2923).
  myo-Inositol 4-phosphate => myo-Inositol. myo-Inositol 4-phosphate + H2O <=> myo-Inositol + Orthophosphate (R01186, EC 3.1.3.25). Catalysed by myo-inositol-1(or 4)-monophosphatase: BSY19_1513, BSY19_4150, BSY19_691.
  1D-chiro-Inositol <=> 1-Keto-D-chiro-inositol. 1D-chiro-Inositol + NAD+ <=> 1-Keto-D-chiro-inositol + NADH + H+ (R09951, EC 1.1.1.369). Catalysed by myo-inositol 2-dehydrogenase / D-chiro-inositol 1-dehydrogenase: iolG.
